One subsystem of Model Exported from COBRA Toolbox (emilpaulitz/PCM), a genome-scale metabolic model of Arabidopsis thaliana: 8 reactions and 47 genes.

1. 2-phospho-D-glycerate hydro-lyase (phosphoenolpyruvate-forming), EC 4.2.1.11
   2-Phosphoglycerate <=> H2O, water + Phosphoenolpyruvate  (chloroplast)
   Genes: LOC107781796 or LOC107832416 or lcl_NW_015863651.1_prot_XP_016515746.1_28060 or lcl_NW_015907946.1_prot_XP_016458052.1_51719

2. D-glyceraldehyde 3-phosphate:NADP+ oxidoreductase, EC 1.2.1.9, 1.2.1.90
   H2O, water + Nicotinamide adenine dinucleotide phosphate + Glyceraldehyde 3-phosphate => Nicotinamide adenine dinucleotide phosphate - reduced + 2 H+, proton + 3-Phosphoglycerate  (chloroplast)
   Note: Imported from aragem model, gpr from Uniprot

3. ATP:D-fructose-6-phosphate 1-phosphotransferase, EC 2.7.1.11
   Adenosine 5-triphosphate + H+, proton + D-Fructose 6-phosphate => Adenosine 5-diphosphate + Fructose 1,6-bisphosphate  (chloroplast)
   Genes: LOC107776410 or LOC107800470 or LOC107810931 or lcl_NW_015932684.1_prot_XP_016479126.1_70704

4. ATP:3-phospho-D-glycerate 1-phosphotransferase, EC 2.7.2.3
   Adenosine 5-triphosphate + 3-Phosphoglycerate <=> Adenosine 5-diphosphate + 3-Phospho-D-glyceroyl phosphate  (chloroplast)
   Genes: LOC107798205 or LOC107813429 or lcl_NW_015806048.1_prot_XP_016494189.1_8626 or lcl_NW_015820216.1_prot_XP_016500306.1_14147 or lcl_NW_015910306.1_prot_XP_016460362.1_53791 or lcl_NW_015915012.1_prot_XP_016464923.1_57919 or lcl_NW_015929347.1_prot_XP_016476661.1_68469 or lcl_NW_015929347.1_prot_XP_016476662.1_68468 or lcl_NW_015952925.1_prot_XP_016492345.1_82566

5. Pyr kinase, EC 2.7.1.40
   Adenosine 5-diphosphate + Phosphoenolpyruvate + H+, proton => Adenosine 5-triphosphate + Pyruvate  (chloroplast)
   Genes: ((lcl_NW_015832606.1_prot_XP_016504964.1_18350 or lcl_NW_015909863.1_prot_XP_016459971.1_53441) and (lcl_NW_015874192.1_prot_XP_016435402.1_31365 or lcl_NW_015903090.1_prot_XP_016453088.1_47233 or lcl_NW_015914646.1_prot_XP_016464606.1_57632)) or ((lcl_NW_015874192.1_prot_XP_016435402.1_31365 or lcl_NW_015903090.1_prot_XP_016453088.1_47233 or lcl_NW_015914646.1_prot_XP_016464606.1_57632) and (lcl_NW_015825970.1_prot_XP_016502515.1_16148 or lcl_NW_015909089.1_prot_XP_016459341.1_52879))

6. D-glyceraldehyde-3-phosphate:NAD+ oxidoreductase (phosphorylating), EC 1.2.1.12, 1.2.1.59
   Nicotinamide adenine dinucleotide + Orthophosphate + Glyceraldehyde 3-phosphate <=> Nicotinamide adenine dinucleotide - reduced + H+, proton + 3-Phospho-D-glyceroyl phosphate  (chloroplast)
   Genes: lcl_NW_015848019.1_prot_XP_016510273.1_23128

7. D-fructose-1,6-bisphosphate D-glyceraldehyde-3-phosphate-lyase (glycerone-phosphate-forming), EC 4.1.2.13
   Fructose 1,6-bisphosphate <=> 4 H+, proton + Dihydroxyacetone phosphate + Glyceraldehyde 3-phosphate  (chloroplast)
   Genes: LOC107759369 or LOC107771489 or LOC107791431 or LOC107797422 or LOC107807065 or LOC107823486 or LOC107824494 or LOC107829473 or lcl_NW_015800256.1_prot_XP_016468980.1_6120 or lcl_NW_015834458.1_prot_XP_016505617.1_18939 or lcl_NW_015837797.1_prot_XP_016506759.1_19955 or lcl_NW_015853993.1_prot_XP_016512409.1_25056 or lcl_NW_015866573.1_prot_XP_016432784.1_28995 or lcl_NW_015891546.1_prot_XP_016446340.1_41214 or lcl_NW_015910891.1_prot_XP_016460945.1_54317 or lcl_NW_015928153.1_prot_XP_016475807.1_67704 or lcl_NW_015943878.1_prot_XP_016486839.1_77636

8. D-glyceraldehyde-3-phosphate aldose-ketose-isomerase, EC 5.3.1.1
   Glyceraldehyde 3-phosphate <=> Dihydroxyacetone phosphate  (chloroplast)
   Genes: LOC107760622 or LOC107769721 or LOC107806500 or lcl_NW_015885035.1_prot_XP_016439038.1_34636 or lcl_NW_015942802.1_prot_XP_016486151.1_77016

Subsystem: MetaCyc:glycolysis IV